Aphanizomenon_flos-aquae_NIES-81_net_KBase_model (jackmeersman/ComputationalBiologyResearch): Exchange and demand reactions
Organism: an organism or community that the file does not name
81 reactions.

Boundary reactions, extracellular_0, both ways: H+; Adenosine; Pb; L-alanylglycine; Deoxyuridine; ala-L-Thr-L; PPi; ala-L-glu-L; Cd2+; Cbl; Inosine; H2O; Cytidine; Ca2+; Cu2+; L-Leucine; Thymidine; Cys-Gly; NH3; hexanesulfonate; Gly-Met; Phosphate; Deoxyadenosine; Zn2+; Uridine; ala-L-asp-L; Deoxycytidine; ethanesulfonate; Taurine; Gly-Phe; Spermidine; Gly-Cys; Deoxyguanosine; Putrescine; Gly-Gln; Deoxyinosine; L-Arabinose; Amylotriose; L-Aspartate; Mg; K+; Maltose; L-Lactate; L-Glutamate; Isethionate; butanesulfonate; BET; Gly-Tyr; Sulfate; fe3; Na+; L-Proline; Co2+; Cl-; Hg2+; Ala-Leu; Nitrate; L-Cysteate; gly-asp-L; MOPS; Sulfoacetate; gly-pro-L; H2S2O3; Maltohexaose; Gly-Leu; L-Isoleucine; BIOT; Mn2+; O2; gly-glu-L; methanesulfonate; Ala-Gln; met-L-ala-L; L-Valine; gly-asn-L; Ala-His; CO2; D-Glucose; Thiamine phosphate.

Boundary reactions, cytosol_0, both ways: glycogen(n-1); Biomass.